Serotonin and melatonin biosynthesis in Homo sapiens
Subsystem of model_modified (SysBioChalmers/EnzymeConstrained_humanModels), a genome-scale metabolic model of Homo sapiens. It holds 6 reactions and 12 genes.

- O2 + tetrahydrobiopterin + tryptophan -> 4alpha-hydroxytetrahydrobiopterin + 5-hydroxy-L-tryptophan in the cytosol. HMR_4537 (EC 1.14.16.4), encoded by TPH1 or TPH2.
- 5-hydroxy-L-tryptophan -> CO2 + serotonin in the cytosol. HMR_4545 (EC 4.1.1.28), encoded by DDC.
- H2O + O2 + serotonin -> 5-hydroxyindoleacetaldehyde + H2O2 + NH3 in the cytosol. HMR_4558 (EC 1.4.3.4), encoded by MAOB or MAOA.
- 5-hydroxyindoleacetaldehyde + H2O + NAD+ -> 5-hydroxyindoleacetate + H+ + NADH in the cytosol. HMR_4559 (EC 1.2.1.3), encoded by ALDH3A2 or ALDH2 or ALDH1B1 or ALDH9A1 or ALDH7A1.
- 5-hydroxyindoleacetaldehyde + H2O + O2 -> 5-hydroxyindoleacetate + H2O2 in the cytosol. HMR_4560 (EC 1.2.3.1), encoded by AOX1.
- 6-hydroxymelatonin + H+ <-> hydroxide + melatonin in the cytosol. HMR_4548 (EC 1.14.14.1), encoded by CYP1A1.